Transport in an organism or community that the file does not name
Subsystem of BC01_69 (blhansen/GEM_method_review), a genome-scale metabolic model of an organism or community that the file does not name. It holds 39 reactions and 28 genes.
The model file names no subsystems; reactions are grouped by the subsystem or pathway that their identifiers have in BiGG, VMH, KEGG or MetaCyc, so a group may be only a fragment of its pathway.

1. L-arabinitol transport via passive diffusion
   L-arabinitol [cytoplasm] → L-arabinitol [extracellular space]

2. L-arginine transport via diffusion (extracellular to cytosol)
   L-argininium(1+) [extracellular space] → L-argininium(1+) [cytoplasm]
   Genes: HGNC:11057 or HGNC:11060 or HGNC:11061 or HGNC:14679

3. CoA transporter
   coenzyme A(4-) [cytoplasm] ⇌ coenzyme A(4-) [mitochondrion]
   Genes: HGNC:10986

4. fatty acid transport via diffusion
   palmitoleate [extracellular space] ⇌ palmitoleate [cytoplasm]
   Genes: HGNC:10996

5. phosphate transport in/out via three Na+ symporter
   3 sodium(1+) [extracellular space] + phosphate [extracellular space] ⇌ 3 sodium(1+) [cytoplasm] + phosphate [cytoplasm]
   Genes: HGNC:10932 or HGNC:10931 or HGNC:10930 or HGNC:10929 or HGNC:11019 or HGNC:11020

6. cysteine transport by SNAT4
   L-cysteine [extracellular space] + sodium(1+) [extracellular space] ⇌ L-cysteine [cytoplasm] + sodium(1+) [cytoplasm]
   Genes: HGNC:14679

7. methionine transport by B0AT2
   L-methionine [extracellular space] + sodium(1+) [extracellular space] ⇌ L-methionine [cytoplasm] + sodium(1+) [cytoplasm]
   Genes: HGNC:14679

8. sph1p intracellular transport
   sphinganine 1-phosphate(1-) [cytoplasm] ⇌ sphinganine 1-phosphate(1-) [endoplasmic reticulum]

9. Free diffusion
   ammonium [cytoplasm] ⇌ ammonium [mitochondrion]

10. folate transport by folate receptors
   folic acid [extracellular space] → folic acid [cytoplasm]
   Genes: HGNC:3791 or HGNC:3793 or HGNC:3795

11. Facilitated diffusion
   phosphate [cytoplasm] → phosphate [extracellular space]

12. Mitochondrial Carrier (MC) TCDB:2.A.29.19.1
   H+ [cytoplasm] + L-histidine [cytoplasm] → H+ [mitochondrion] + L-histidine [mitochondrion]
   Genes: HGNC:22921

13. Transport reaction
   H+ [cytoplasm] + L-phenylalanine [cytoplasm] → H+ [mitochondrion] + L-phenylalanine [mitochondrion]

14. Anion Exchanger (AE) TCDB:2.A.31.2.8
   hydrogencarbonate [extracellular space] + 2 sodium(1+) [extracellular space] → hydrogencarbonate [cytoplasm] + 2 sodium(1+) [cytoplasm]
   Genes: HGNC:18168

15. Major Facilitator(MFS) TCDB:2.A.1.44.1
   L-glutamine [extracellular space] ⇌ L-glutamine [cytoplasm]
   Genes: HGNC:9225

16. transport of acetylcarnitine from peroxisomes to cytosol
   O-acetyl-L-carnitine [peroxisome] ⇌ O-acetyl-L-carnitine [cytoplasm]
   Genes: HGNC:1421

17. Mitochondrial Carrier (MC) TCDB:2.A.29.8.3
   O-acetyl-L-carnitine [cytoplasm] + (R)-carnitine [mitochondrion] → O-acetyl-L-carnitine [mitochondrion] + (R)-carnitine [cytoplasm]
   Genes: HGNC:1421

18. Facilitated diffusion
   (R)-carnitine [cytoplasm] + O-palmitoleoylcarnitine [mitochondrion] ⇌ (R)-carnitine [mitochondrion] + O-palmitoleoylcarnitine [cytoplasm]

19. reversible transport of  L-Carnitine in peroxisome
   (R)-carnitine [cytoplasm] ⇌ (R)-carnitine [peroxisome]

20. transport of hexadecanedioc acid by diffusion
   hexadecanedioic acid [cytoplasm] ⇌ hexadecanedioic acid [endoplasmic reticulum]

21. transport of succinate by diffusion
   succinate(2-) [peroxisome] ⇌ succinate(2-) [cytoplasm]

22. diffusion of sorbitol into the enterocytes
   sorbitol [extracellular space] → sorbitol [cytoplasm]

23. cytidine transport (1:2 Na/cytd cotransport)
   cytidine [extracellular space] + 2 sodium(1+) [extracellular space] → cytidine [cytoplasm] + 2 sodium(1+) [cytoplasm]
   Genes: HGNC:16484

24. Transport of glucose into the portal blood
   D-glucopyranose [cytoplasm] → D-glucopyranose [extracellular space]
   Genes: HGNC:11006

25. difussion of glycerol accross the brush border membrane
   glycerol [extracellular space] ⇌ glycerol [cytoplasm]

26. KHte
   H+ [cytoplasm] + potassium(1+) [extracellular space] ⇌ H+ [extracellular space] + potassium(1+) [cytoplasm]

27. release of heme into the blood
   ferroheme b [cytoplasm] → ferroheme b [extracellular space]

28. SPMTDe
   spermidine(3+) [extracellular space] ⇌ spermidine(3+) [cytoplasm]

29. Transport of L-malate
   (S)-malate(2-) [extracellular space] ⇌ (S)-malate(2-) [cytoplasm]

30. Xanthosine 5-phosphate transport
   5'-xanthylate(2-) [extracellular space] ⇌ 5'-xanthylate(2-) [cytoplasm]

31. glycerol 3-phosphate transport
   sn-glycerol 3-phosphate(2-) [extracellular space] ⇌ sn-glycerol 3-phosphate(2-) [cytoplasm]

32. arachidate transport
   arachidate [extracellular space] + ATP(4-) [cytoplasm] + coenzyme A(4-) [cytoplasm] → AMP(2-) [cytoplasm] + icosanoyl-CoA [cytoplasm] + diphosphate(3-) [cytoplasm]
   Genes: HGNC:10995 or HGNC:10996 or HGNC:10997 or HGNC:10998

33. hexadecanoate transport by FAT
   palmitate [extracellular space] → palmitate [cytoplasm]
   Genes: HGNC:1663 or HGNC:4433

34. inosine transport in via proton symport, reversible
   H+ [extracellular space] + inosine [extracellular space] ⇌ H+ [cytoplasm] + inosine [cytoplasm]
   Genes: HGNC:16484

35. octadecanoate tranport by FAT
   stearate [extracellular space] → stearate [cytoplasm]
   Genes: HGNC:1663 or HGNC:4433

36. stearate transport
   ATP(4-) [cytoplasm] + coenzyme A(4-) [cytoplasm] + stearate [extracellular space] → AMP(2-) [cytoplasm] + diphosphate(3-) [cytoplasm] + stearoyl-CoA(4-) [cytoplasm]
   Genes: HGNC:10995 or HGNC:10996 or HGNC:10997 or HGNC:10998 or HGNC:11000

37. palmitate transport by FATP
   ATP(4-) [cytoplasm] + coenzyme A(4-) [cytoplasm] + palmitate [extracellular space] → AMP(2-) [cytoplasm] + palmitoyl-CoA(4-) [cytoplasm] + diphosphate(3-) [cytoplasm]

38. transport of palmitoyl coA into the enterocytes
   palmitoyl-CoA(4-) [cytoplasm] ⇌ palmitoyl-CoA(4-) [endoplasmic reticulum]
   Genes: HGNC:3555

39. C160 transport into the mitochondria
   O-hexanoylcarnitine [cytoplasm] → O-hexanoylcarnitine [mitochondrion]
   Genes: HGNC:1421

Genes: HGNC:11057, HGNC:11060, HGNC:11061, HGNC:14679, HGNC:10986, HGNC:10996, HGNC:10932, HGNC:10931, HGNC:10930, HGNC:10929, HGNC:11019, HGNC:11020, HGNC:3791, HGNC:3793, HGNC:3795, HGNC:22921, HGNC:18168, HGNC:1421, HGNC:9225, HGNC:3555, HGNC:16484, HGNC:11006, HGNC:10995, HGNC:10997, HGNC:10998, HGNC:1663, HGNC:4433, HGNC:11000